One subsystem of AGORA 1.03 Actinomyces oris K20, a genome-scale metabolic model of Actinomyces oris K20: 5 reactions and 4 genes.

1. b-galactosidase, EC 3.2.1.108, 3.2.1.23
   H2O + Lactose => D-Galactose + D-glucose  (cytosol)
   Genes: g.27961.CDS.1037 or g.27961.CDS.1037

2. Galactokinase
   ATP + D-Galactose => ADP + (2R,3R,4S,5R,6R)-3,4,5-trihydroxy-6-(hydroxymethyl)oxan-2-yl phosphate + H+  (cytosol)

3. UDPglucose-Hexose-1-Phosphate Uridylyltransferase, EC 2.7.7.12
   (2R,3R,4S,5R,6R)-3,4,5-trihydroxy-6-(hydroxymethyl)oxan-2-yl phosphate + UDPglucose <=> D-Glucose 1-phosphate + UDP-D-galactose(2-)  (cytosol)

4. UTP-Glucose-1-Phosphate Uridylyltransferase
   D-Glucose 1-phosphate + H+ + UTP <=> Diphosphate + UDPglucose  (cytosol)
   Genes: g.27961.CDS.1724

5. UDPglucose 4-Epimerase, EC 5.1.3.2
   UDPglucose <=> UDP-D-galactose(2-)  (cytosol)
   Genes: g.27961.CDS.1057 or g.27961.CDS.1248

Genes: g.27961.CDS.1724, g.27961.CDS.1037, g.27961.CDS.1057, g.27961.CDS.1248

Subsystem: Galactose metabolism